A KEGG organism pathway
Organism: Deinococcus sp. D7000 (Prokaryotes > Bacteria > Deinococcota > Deinococcus)
Genes are placed on KEGG's reference pathway by orthology. The organism may not use every step.
Only part of this genome's gene assignments is listed here.

[Reactions]
* Digalactosylceramide => Galactosylceramide. Digalactosylceramide + H2O <=> Galactosylceramide + D-Galactose (R04019, EC 3.2.1.22). Catalysed by alpha-galactosidase: HLB42_01695.
* Gangliotriaosylceramide-II3 sulfate => Lactosylceramide sulfate. Gangliotriaosylceramide-II3 sulfate + H2O <=> Lactosylceramide sulfate + N-Acetyl-D-galactosamine (R12963, EC 3.2.1.52). Catalysed by hexosaminidase: HLB42_07365.
* Globoside => alpha-D-Galactosyl-(1->4)-beta-D-galactosyl-(1->4)-beta-D-glucosyl-(1<->1)-ceramide. alpha-D-Galactosyl-(1->4)-beta-D-galactosyl-(1->4)-beta-D-glucosyl-(1<->1)-ceramide + N-Acetyl-D-galactosamine <=> Globoside + H2O (R04184, EC 3.2.1.52). Catalysed by hexosaminidase: HLB42_07365.
* alpha-D-Galactosyl-(1->4)-beta-D-galactosyl-(1->4)-beta-D-glucosyl-(1<->1)-ceramide => Lactosylceramide. alpha-D-Galactosyl-(1->4)-beta-D-galactosyl-(1->4)-beta-D-glucosyl-(1<->1)-ceramide + H2O <=> D-Galactose + Lactosylceramide (R03618, EC 3.2.1.22). Catalysed by alpha-galactosidase: HLB42_01695.
* N-Acetyl-D-galactosaminyl-(N-acetylneuraminyl)-D-galactosyl-D-glucosylceramide => GM3. N-Acetyl-D-galactosaminyl-(N-acetylneuraminyl)-D-galactosyl-D-glucosylceramide + H2O <=> GM3 + N-Acetyl-D-galactosamine (R04586, EC 3.2.1.52). Catalysed by hexosaminidase: HLB42_07365.
* GA2 => Lactosylceramide. GA2 + H2O <=> Lactosylceramide + N-Acetyl-D-galactosamine (R03492, EC 3.2.1.52). Catalysed by hexosaminidase: HLB42_07365.

The pathway described above: Sphingolipid metabolism - Deinococcus sp. D7000
KEGG pathway deid00600
Class: Metabolism > Lipid metabolism
